AUG15_reduced_model_CF_WT_P4_Bio143 (LewisLabUCSD/iCHO3K): PROTEIN ASSEMBLY
Organism: an organism or community that the file does not name
9 reactions and 19 genes.

- 17 l-argininium(1+) + 16 l-aspartate(1-) + 801 atp c10h12n5o13p3 + 5 l-asparagine + 1068 h2o + 19 l-glutamine + 30 l-glutamate(1-) + 23 l-alanine + 10 l-proline + 4 l-methionine + 6 l-histidine + 16 l-serine + 11 glycine + 12 l-threonine + 41 l-leucine + 22 l-lysinium(1+) + 8 l-phenylalanine + 5 l-tryptophan + 7 l-tyrosine + 15 l-valine → 801 phosphate + 801 adp c10h12n5o10p2 + apoa1 in the cytosol. Apo-Ai Protein Assembly, encoded by Bmp1 or Apoa1.
- 3 l-alanine + 3 glycine + l-asparagine + 348 h2o + 13 l-aspartate(1-) + 9 l-glutamate(1-) + l-argininium(1+) + 5 l-proline + 348 atp c10h12n5o13p3 + 3 l-glutamine + 3 l-serine + l-threonine + l-cysteine + 5 l-methionine + 3 l-phenylalanine + 4 l-tyrosine + 8 l-isoleucine + 10 l-leucine + 7 l-lysinium(1+) + 6 l-valine + l-histidine → 261 adp c10h12n5o10p2 + 261 phosphate + 87 amp c10h12n5o7p + 87 diphosphate + mitoapo-acp in the mitochondrion. Acp Protein Assembly, encoded by Ndufab1.
- 27 l-argininium(1+) + 45 l-aspartate(1-) + 2792 atp c10h12n5o13p3 + 34 l-asparagine + 2792 h2o + 17 l-glutamine + 42 l-glutamate(1-) + 61 l-alanine + 32 l-proline + 10 l-methionine + 19 l-histidine + 41 l-serine + 52 glycine + 30 l-threonine + 40 l-cysteine + 15 l-isoleucine + 65 l-leucine + 58 l-lysinium(1+) + 28 l-phenylalanine + 8 l-tryptophan + 26 l-tyrosine + 48 l-valine → 698 amp c10h12n5o7p + 698 diphosphate + 2094 phosphate + 2094 adp c10h12n5o10p2 + apotransferin in the cytosol. T9 Protein Assembly, encoded by Tfrc.
- 12 l-argininium(1+) + 26 l-aspartate(1-) + 1400 atp c10h12n5o13p3 + 12 l-asparagine + 1400 h2o + 14 l-glutamine + 15 l-glutamate(1-) + 22 l-alanine + 15 l-proline + 8 l-methionine + 9 l-histidine + 31 l-serine + 18 glycine + 25 l-threonine + 6 l-cysteine + 12 l-isoleucine + 39 l-leucine + 18 l-lysinium(1+) + 20 l-phenylalanine + 7 l-tryptophan + 13 l-tyrosine + 28 l-valine → 350 amp c10h12n5o7p + 350 diphosphate + 1050 phosphate + 1050 adp c10h12n5o10p2 + primed glycogenin (glycogenin-8[1,4-glc]) in the cytosol. Glycogenin Protein Assembly, encoded by Gyg1.
- 8 l-argininium(1+) [cytosol] + 17 l-aspartate(1-) [cytosol] + 452 atp c10h12n5o13p3 [cytosol] + 19 l-asparagine [cytosol] + 901 h2o [cytosol] + 18 l-glutamine [cytosol] + 20 l-glutamate(1-) [cytosol] + 24 l-alanine [cytosol] + 35 l-proline [cytosol] + 5 l-methionine [cytosol] + 10 l-histidine [cytosol] + 53 l-serine [cytosol] + 31 glycine [cytosol] + 38 l-threonine [cytosol] + 11 l-cysteine [cytosol] + 7 l-isoleucine [cytosol] + 32 l-leucine [cytosol] + 36 l-lysinium(1+) [cytosol] + 13 l-phenylalanine [cytosol] + 9 l-tryptophan [cytosol] + 22 l-tyrosine [cytosol] + 43 l-valine [cytosol] + 900 gtp c10h12n5o14p3 [cytosol] → 451 amp c10h12n5o7p [cytosol] + 901 proton [cytosol] + 451 diphosphate [cytosol] + 901 phosphate [cytosol] + adp c10h12n5o10p2 [cytosol] + 900 gdp c10h12n5o11p2 [cytosol] + IgG Heavy Chain [endoplasmic reticulum]. Igg hc, no gene assigned.
- 0.161 (n-acetyl-d-glucosaminyl-(alpha-d-mannosyl)2-beta-d-mannosyl-diacetylchitobiosyl)-l-asparagine (protein) [Golgi apparatus] + 0.39 fnm2masn [Golgi apparatus] + 0.528 n4-{n-acetyl-beta-d-glucosaminyl-(1,2)-alpha-d-mannosyl-(1,3)-[n-acetyl-beta-d-glucosaminyl-(1,2)-alpha-d-mannosyl-(1,6)]-beta-d-mannosyl-(1,4)-n-acetyl-beta-d-glucosaminyl-(1,4)-[alpha-l-fucosyl-(1,6)]-n-acetyl-beta-d-glucosaminyl}asparagine [Golgi apparatus] + 0.115 {[galactosyl-(1,4)-n-acetyl-glucosaminyl-(1,2)-mannosyl-(1,3)-],[n-acetyl-glucosaminyl-(1,2)-mannosyl-(1,6)-]mannosyl-(1,4)-n-acetyl-glucosaminyl-(1,4)-[fucosyl-(1,6)]-n-acetyl-glucosaminyl}asparagine [Golgi apparatus] + 0.632 lfn2m2masn [Golgi apparatus] + 0.126 lfnm2masn [Golgi apparatus] + 0.023 lnm2masn [Golgi apparatus] + 0.023 keratan sulfate i biosynthesis, precursor 1 [Golgi apparatus] + 2 IgG Heavy Chain [endoplasmic reticulum] + 2 IgG Light Chain [endoplasmic reticulum] → IgG [Golgi apparatus]. Igg formation, no gene assigned.
- 6 l-argininium(1+) [cytosol] + 6 l-aspartate(1-) [cytosol] + 214 atp c10h12n5o13p3 [cytosol] + 7 l-asparagine [cytosol] + 425 h2o [cytosol] + 12 l-glutamine [cytosol] + 11 l-glutamate(1-) [cytosol] + 15 l-alanine [cytosol] + 13 l-proline [cytosol] + l-methionine [cytosol] + 3 l-histidine [cytosol] + 35 l-serine [cytosol] + 13 glycine [cytosol] + 17 l-threonine [cytosol] + 5 l-cysteine [cytosol] + 7 l-isoleucine [cytosol] + 13 l-leucine [cytosol] + 13 l-lysinium(1+) [cytosol] + 7 l-phenylalanine [cytosol] + 4 l-tryptophan [cytosol] + 9 l-tyrosine [cytosol] + 16 l-valine [cytosol] + 424 gtp c10h12n5o14p3 [cytosol] → 213 amp c10h12n5o7p [cytosol] + 425 proton [cytosol] + 213 diphosphate [cytosol] + 425 phosphate [cytosol] + adp c10h12n5o10p2 [cytosol] + 424 gdp c10h12n5o11p2 [cytosol] + IgG Light Chain [endoplasmic reticulum]. Igg lc, no gene assigned.
- 0.0024 1-alkyl 2-acylglycerol 3-phosphocholine + 0.005 chsterol c + 0.19 Diacylglycerol + 0.0014 lysophosphatidylethanolamine + 0.0016 1-phosphatidyl-1d-myo-inositol(1-) + 0.0092 phosphatidylcholine + 0.0034 phosphatidylethanolamine + 0.0002 phosphatidylserine + 0.0004 sphingomyelin betaine + 0.34 cholesterol ester + 0.44 triacylglycerol-ld-pool + 0.0006 lysophosphatidylcholine + 0.005 r total 2 position + 0.0008 1-alkenyl 2-acylglycerol 3-phosphoethanolamine plasmalogen → lipid-droplet in the cytosol. Lipid droplet formation, encoded by Plin3 or Fitm1 or Plin2 or Plin4 or Plin1 or Bscl2 or Cidea or Fitm2.
- lipid-droplet → 0.0024 1-alkyl 2-acylglycerol 3-phosphocholine + 0.005 chsterol c + 0.19 Diacylglycerol + 0.0014 lysophosphatidylethanolamine + 0.0016 1-phosphatidyl-1d-myo-inositol(1-) + 0.0092 phosphatidylcholine + 0.0034 phosphatidylethanolamine + 0.0002 phosphatidylserine + 0.0004 sphingomyelin betaine + 0.34 cholesterol ester + 0.44 triacylglycerol-ld-pool + 0.0006 lysophosphatidylcholine + 0.005 r total 2 position + 0.0008 1-alkenyl 2-acylglycerol 3-phosphoethanolamine plasmalogen in the cytosol. Lipid droplet degradation, encoded by Prkaca or Prkacb or Fabp4 or Ppp1ca or Ppp1cc or Ppp1cb.

Genes: Bmp1, Apoa1, Plin3, Fitm1, Plin2, Plin4, Plin1, Bscl2, Cidea, Fitm2, Prkaca, Prkacb, Fabp4, Ppp1ca, Ppp1cc, Ppp1cb, Ndufab1, Tfrc, Gyg1